Phenylalanine metabolism in Streptococcus pneumoniae 1974M1 LZD
Subsystem of AGORA2 Streptococcus pneumoniae 1974M1 LZD, a genome-scale metabolic model of Streptococcus pneumoniae 1974M1 LZD, version 2.01. It holds 11 reactions and 12 genes.

- D-Erythrose 4-phosphate + Water + Phosphoenolpyruvate => 2-Dehydro-3-deoxy-D-arabino-heptonate 7-phosphate + hydrogenphosphate in the cytosol. 3-deoxy-D-arabino-heptulosonate 7-phosphate synthetase (EC 4.1.2.15), encoded by unknown gene and (KQW_RS0106120 or KQW_RS0106115) and unknown gene. MetaNetX MNXR1486.
- 2-Dehydro-3-deoxy-D-arabino-heptonate 7-phosphate => 3-Dehydroquinate + hydrogenphosphate in the cytosol. 3-dehydroquinate synthase (EC 4.2.3.4), encoded by KQW_RS0107710. MetaNetX MNXR1594.
- 3-Dehydroquinate => 3-Dehydroshikimate + Water in the cytosol. 3-dehydroquinate dehydratase, irreversible (EC 4.2.1.10), encoded by KQW_RS0107700. MetaNetX MNXR55233.
- 3-Dehydroshikimate + proton + Nicotinamide adenine dinucleotide phosphate - reduced <=> Nicotinamide adenine dinucleotide phosphate + Shikimate in the cytosol. shikimate dehydrogenase (EC 1.1.1.25), encoded by KQW_RS0107705. MetaNetX MNXR55917.
- ATP + Shikimate => ADP + proton + Shikimate 5-phosphate in the cytosol. shikimate kinase (EC 2.7.1.71), encoded by 1089299.3.1039_1.peg. MetaNetX MNXR4842.
- Phosphoenolpyruvate + Shikimate 5-phosphate <=> 5-O-(1-Carboxyvinyl)-3-phosphoshikimate + hydrogenphosphate in the cytosol. 3-phosphoshikimate 1-carboxyvinyltransferase (EC 2.5.1.19), encoded by 1089299.3.1040_6.peg. MetaNetX MNXR4464.
- 5-O-(1-Carboxyvinyl)-3-phosphoshikimate => chorismate + hydrogenphosphate in the cytosol. chorismate synthase (EC 4.2.3.5), encoded by 1089299.3.1457_9.peg. MetaNetX MNXR1160.
- chorismate => Prephenate in the cytosol. chorismate mutase (EC 5.4.99.5), encoded by 1089299.3.879_10.peg. MetaNetX MNXR1159.
- L-Arogenate + Oxaloacetate <=> L-aspartate + Prephenate in the cytosol. L-arogenate:2-oxoglutarate aminotransferase (EC 2.6.1.57), encoded by 1089299.3.1226_21.peg or 1089299.3.46_18.peg. MetaNetX MNXR8691.
- proton + Prephenate => Carbon dioxide + Water + keto-phenylpyruvate in the cytosol. prephenate dehydratase (EC 4.2.1.51), encoded by 1089299.3.1038_13.peg. MetaNetX MNXR4404.
- 2-Oxoglutarate + L-phenylalanine <=> L-glutamate + keto-phenylpyruvate in the cytosol. Phenylalanine Transaminase (EC 2.6.1.1, 2.6.1.42, 2.6.1.5, 2.6.1.57, 2.6.1.58, 2.6.1.9), encoded by 1089299.3.1226_21.peg or 1089299.3.46_18.peg. Rhea 25155; KEGG R00694; MetaNetX MNXR102631.